ecoli (jotech/gapseq): shikimate degradation I
Organism: an organism or community that the file does not name
3 reactions and 1 gene.

1. Quinate:pyrroloquinoline-quinone 3-oxidoreductase (rxn01364_c0), EC 1.1.5.8
   Quinate + Pyrroloquinoline-quinone → 5-Dehydroquinate + PQQH2  (cytosol)
   Genes: NP_414666.1
   KEGG R01873; MetaNetX MNXR103395

2. Shikimate:pyrroloquinoline-quinone 3-oxidoreductase (rxn01742_c0), EC 1.1.5.8
   Pyrroloquinoline-quinone + Shikimate → PQQH2 + 3-Dehydroshikimate  (cytosol)
   Genes: NP_414666.1
   KEGG R02415; MetaNetX MNXR107490

3. quinate:quinone 3-oxidoreductase (rxn16165_c0), EC 1.1.5.8
   Quinate + C15602 → 5-Dehydroquinate + Reduced quinone  (cytosol)
   Genes: NP_414666.1